Cardiolipin Biosynthesis CL(11:0/14:0/i-18:0/i-18:0) (SMP0184264, PW185956)

Organism: Homo sapiens
Category: Metabolite Pathway / Metabolic

Summary:
Cardiolipin (CL) is an important component of the inner mitochondrial membrane where it constitutes about 20% of the total lipid composition. It is essential for the optimal function of numerous enzymes that are involved in mitochondrial energy metabolism (Wikipedia). Cardiolipin biosynthesis occurs mainly in the mitochondria, but there also exists an alternative synthesis route for CDP-diacylglycerol that takes place in the endoplasmic reticulum. This second route may supplement this pathway. All membrane-localized enzymes are coloured dark green in the image. First, dihydroxyacetone phosphate (or glycerone phosphate) from glycolysis is used by the cytosolic enzyme glycerol-3-phosphate dehydrogenase [NAD(+)] to synthesize sn-glycerol 3-phosphate. Second, the mitochondrial outer membrane enzyme glycerol-3-phosphate acyltransferase esterifies an acyl-group to the sn-1 position of sn-glycerol 3-phosphate to form 1-acyl-sn-glycerol 3-phosphate (lysophosphatidic acid or LPA). Third, the enzyme 1-acyl-sn-glycerol-3-phosphate acyltransferase converts LPA into phosphatidic acid (PA or 1,2-diacyl-sn-glycerol 3-phosphate) by esterifying an acyl-group to the sn-2 position of the glycerol backbone. PA is then transferred to the inner mitochondrial membrane to continue cardiolipin synthesis. Fourth, magnesium-dependent phosphatidate cytidylyltransferase catalyzes the conversion of PA into CDP-diacylglycerol. Fifth, CDP-diacylglycerol--glycerol-3-phosphate 3-phosphatidyltransferase synthesizes phosphatidylglycerophosphate (PGP). Sixth, phosphatidylglycerophosphatase and protein-tyrosine phosphatase dephosphorylates PGP to form phosphatidylglycerol (PG). Last, cardiolipin synthase catalyzes the synthesis of cardiolipin by transferring a phosphatidyl group from a second CDP-diacylglycerol to PG. It requires a divalent metal cation cofactor.

Reactions among these elements:
1. Dihydroxyacetone phosphate + NADH => Glycerol 3-phosphate + NAD; catalysed by Glycerol-3-phosphate dehydrogenase [NAD(+)], cytoplasmic (GPD1)

Proteins:
Glycerol-3-phosphate dehydrogenase [NAD(+)], cytoplasmic (GPD1, P21695); 1-Acyl-sn-glycerol-3-phosphate acyltransferase epsilon (AGPAT5, Q9NUQ2); Phosphatidate cytidylyltransferase 2 (CDS2, O95674); CDP-diacylglycerol--glycerol-3-phosphate 3-phosphatidyltransferase, mitochondrial (PGS1, Q32NB8); Phosphatidylglycerophosphatase and protein-tyrosine phosphatase 1 (PTPMT1, Q8WUK0); Cardiolipin synthase (CRLS1, Q9UJA2); Glycerol-3-phosphate acyltransferase

Genes in the diagram:
GPAM

Metabolites:
CDP-DG(i-18:0/i-18:0); Coenzyme A; Cytidine monophosphate; Cytidine triphosphate; Dihydroxyacetone phosphate; Glycerol 3-phosphate; Hydrogen Ion; NAD; NADH; PG(16:0/16:0); Phosphate; Pyrophosphate; Tetradecanoyl-CoA ; Undecanoyl-CoA; Water

References:
PMID 16678169, PMID 21173190, PMID 22409430, PMID 18238778, PMID 16460752, PMID 24549054, PMID 7772607, PMID 14702039, PMID 17974005